Pentose and glucuronate interconversions - Saccharolobus islandicus M.16.27
KEGG pathway sim00040
Organism: Saccharolobus islandicus M.16.27 (Prokaryotes > Archaea > Thermoproteota > Saccharolobus)
The steps and any description are KEGG's general ones. This genome's genes are matched to them by orthology.
Class: Metabolism > Carbohydrate metabolism

Reactions
  UDP-glucose <=> UDP-glucuronate. UDP-glucose + H2O + 2 NAD+ <=> UDP-glucuronate + 2 NADH + 2 H+ (R00286, EC 1.1.1.22). Catalysed by UDPglucose 6-dehydrogenase: M1627_0650.
  beta-D-Glucuronoside => D-Glucuronate. H2O + beta-D-Glucuronoside <=> D-Glucuronate + Alcohol (R01478, EC 3.2.1.31). Catalysed by beta-glucuronidase: M1627_2398.
  Xylitol <=> D-Xylulose. Xylitol + NAD+ <=> D-Xylulose + NADH + H+ (R01896, EC 1.1.1.14). Catalysed by L-iditol 2-dehydrogenase: M1627_2210.
  D-Glucose 1-phosphate => UDP-glucose. UTP + D-Glucose 1-phosphate <=> Diphosphate + UDP-glucose (R00289, EC 2.7.7.9). Catalysed by UTP--glucose-1-phosphate uridylyltransferase: M1627_0651.
  2-Dehydro-3-deoxy-D-xylonate => 2,5-Dioxopentanoate. 2-Dehydro-3-deoxy-D-xylonate <=> 2,5-Dioxopentanoate + H2O (R09186, EC 4.2.1.141). Catalysed by 2-dehydro-3-deoxy-D-arabinonate dehydratase: M1627_2324.
  2,5-Dioxopentanoate => 2-Oxoglutarate. 2,5-Dioxopentanoate + NADP+ + H2O <=> 2-Oxoglutarate + NADPH + H+ (R00264, EC 1.2.1.26). Catalysed by 2,5-dioxopentanoate dehydrogenase: M1627_2325.
  L-Ribulose 5-phosphate <=> L-Xylulose 5-phosphate (R03244, EC 5.1.3.22). Catalysed by L-ribulose-5-phosphate 3-epimerase: M1627_2406.
